Butanoate metabolism - Campylobacter jejuni subsp. jejuni R14
KEGG pathway cjer00650
Organism: Campylobacter jejuni subsp. jejuni R14 (Prokaryotes > Bacteria > Campylobacterota > Campylobacter)
The steps and any description are KEGG's general ones. This genome's genes are matched to them by orthology.
Class: Metabolism > Carbohydrate metabolism

Reactions:
Succinate <=> Fumarate. Quinone + Succinate <=> Hydroquinone + Fumarate (R02164, EC 1.3.5.1). Catalysed by succinate dehydrogenase flavoprotein subunit: H730_02610; succinate dehydrogenase iron-sulfur subunit: H730_02765; succinate dehydrogenase cytochrome b subunit: H730_02770; succinate dehydrogenase iron-sulfur subunit: frdB (H730_02615); succinate dehydrogenase subunit C: H730_02605.
Pyruvate => (S)-2-Acetolactate. (S)-2-Acetolactate + CO2 <=> 2 Pyruvate (R00226, EC 2.2.1.6). Catalysed by acetolactate synthase I/II/III large subunit: H730_03745; acetolactate synthase I/III small subunit: ilvH (H730_03750).
Pyruvate => Acetyl-CoA. 2 Reduced ferredoxin + Acetyl-CoA + CO2 + 2 H+ <=> 2 Oxidized ferredoxin + Pyruvate + CoA (R01196, EC 1.2.7.1, 1.2.7.11). Catalysed by 2-oxoglutarate/2-oxoacid ferredoxin oxidoreductase subunit alpha: oorA (H730_03555); 2-oxoglutarate/2-oxoacid ferredoxin oxidoreductase subunit beta: oorB (H730_03560); pyruvate-ferredoxin/flavodoxin oxidoreductase: H730_08675.
